The Consensus Genome-Scale Metabolic Model of Yeast (hongzhonglu/digital_cell_course): Folate biosynthesis
Organism: Saccharomyces cerevisiae S288C
9 reactions and 7 genes.

- chorismate + L-glutamine -> 4-amino-4-deoxychorismate + L-glutamate in the cytoplasm. 4-amino-4-deoxychorismate synthase (EC 2.6.1.85), encoded by ABZ1 [YNR033W]. KEGG R01716; MetaNetX MNXR95440.
- 4-amino-4-deoxychorismate -> 4-aminobenzoate + H+ + pyruvate in the cytoplasm. 4-aminobenzoate synthase (EC 4.1.3.38), encoded by ABZ2 [YMR289W]. KEGG R05553; MetaNetX MNXR95436.
- 7,8-dihydropteroate + ATP + L-glutamate -> ADP + dihydrofolic acid + H+ + phosphate in the cytoplasm. dihydrofolate synthase (EC 6.3.2.12), encoded by FOL3 [YMR113W]. PMID 11731153. KEGG R02237; MetaNetX MNXR140043. MetaNetX ID curated (PR #220)
- dihydrofolic acid + H+ + NADPH -> NADP(+) + THF in the cytoplasm. dihydrofolate reductase (EC 1.5.1.3), encoded by DFR1 [YOR236W]. KEGG R00939; MetaNetX MNXR97401.
- 7,8-dihydroneopterin -> 2-amino-6-(hydroxymethyl)-7,8-dihydropteridin-4-ol + glycolaldehyde in the mitochondrion. dihydroneopterin aldolase (EC 2.5.1.15, 2.7.6.3, 4.1.2.25), encoded by FOL1 [YNL256W]. KEGG R03504; MetaNetX MNXR97415.
- 2-amino-6-(hydroxymethyl)-7,8-dihydropteridin-4-ol + 4-aminobenzoate -> 7,8-dihydropteroate + H2O in the mitochondrion. dihydropteroate synthase (EC 2.5.1.15, 2.7.6.3, 4.1.2.25), encoded by FOL1 [YNL256W]. KEGG R03066; MetaNetX MNXR140386. MetaNetX ID curated (PR #220)
- GTP + H2O -> 7,8-dihydroneopterin 3'-triphosphate + formate + H+ in the cytoplasm. GTP cyclohydrolase I (EC 3.5.4.16), encoded by FOL2 [YGR267C]. KEGG R00424; MetaNetX MNXR100453.
- 7,8-dihydroneopterin 3'-triphosphate + H2O -> 7,8-dihydroneopterin 3'-phosphate + diphosphate + H+ in the cytoplasm. dihydroneopterin triphosphate pyrophosphatase, no gene assigned. KEGG R04638; MetaNetX MNXR97680.
- 7,8-dihydroneopterin 3'-phosphate + H2O -> 7,8-dihydroneopterin + phosphate in the cytoplasm. dihydroneopterin monophosphate dephosphorylase (EC 3.6.-.-), encoded by GET3 [YDL100C]. KEGG R04621; MetaNetX MNXR126238. MetaNetX ID curated (PR #220)

Genes: ABZ1, ABZ2, DFR1, FOL3, FOL1, GET3, FOL2